A KEGG organism pathway
Organism: Pseudomonas sp. LPH1 (Prokaryotes > Bacteria > other Gammaproteobacteria > Pseudomonas)
Derived from the reference map by orthology, which does not show that the pathway is active here.
Only part of this genome's gene assignments is listed here.

Reactions:
Pyruvate => (S)-2-Acetolactate. (S)-2-Acetolactate + CO2 <=> 2 Pyruvate (R00226, EC 2.2.1.6). Catalysed by acetolactate synthase I/II/III large subunit: BHQ29_10855; acetolactate synthase I/III small subunit: BHQ29_04035.

This pathway is Pantothenate and CoA biosynthesis - Pseudomonas sp. LPH1.
KEGG pathway pslp00770
Class: Metabolism > Metabolism of cofactors and vitamins

Modules complete in this genome:
Valine/isoleucine biosynthesis, pyruvate => valine / 2-oxobutanoate => isoleucine (M00019)
